Glycerophospholipid metabolism in Clostridium clostridioforme 2 1 49FAA (part 1 of 2)
Subsystem of AGORA2 Clostridium clostridioforme 2 1 49FAA, a genome-scale metabolic model of Clostridium clostridioforme 2 1 49FAA, version 2.01. It holds 179 reactions and 75 genes.

1. CDPcholine:1-alkenyl-2-acylglycerol cholinephosphotransferase
   1-Alkenyl-2-acylglycerol + CDPcholine <=> Choline plasmalogen + CMP + H+  (cytosol)
   Genes: WP_002583731.1

2. 14-methyl-hexa-decanoyl-ACP[acyl-carrier-protein] transferase, EC 2.3.1.180
   14-methyl-hexa-decanoyl-ACP + CoA <=> acyl carrier protein + fa12coa,Anteiso-C17:0 CoA Anteisoheptadecanoyl-CoA  (cytosol)
   Genes: HMPREF9467_RS21920 or WP_002584548.1
   MetaNetX MNXR53361

3. 2-methylbutanoyl-CoA[acyl-carrier-protein] transferase, EC 2.3.1.180
   2-methylbutanoyl-CoA(4-) + acyl carrier protein <=> 2-methylbutanoyl-ACP,2-methylbutyryl-ACP + CoA  (cytosol)
   Genes: HMPREF9467_RS21920 or WP_002584548.1
   MetaNetX MNXR53357

4. 12-methyl-tetra-decanoyl-ACP[acyl-carrier-protein] transferase, EC 2.3.1.180
   12-methyl-tetra-decanoyl-ACP + CoA <=> acyl carrier protein + fa4coa,Anteiso-C15:0 CoA Anteisopentadecanoyl-CoA  (cytosol)
   Genes: WP_002584548.1 or HMPREF9467_RS21920
   MetaNetX MNXR53360

5. 2-methylpropionyl-CoA[acyl-carrier-protein] transferase, EC 2.3.1.180
   acyl carrier protein + isobutyryl-CoA(4-) <=> 2-methylpropionyl-ACP,isobutyryl-ACP + CoA  (cytosol)
   Genes: HMPREF9467_RS21920 or WP_002584548.1
   MetaNetX MNXR53359

6. 14-methyl-pentadecanoyl-ACP[acyl-carrier-protein] transferase, EC 2.3.1.180
   14-methyl-pentadecanoyl-ACP + CoA <=> acyl carrier protein + fa6coa,Iso-C16:0 CoA Isohexadecanoyl-CoA  (cytosol)
   Genes: WP_002584548.1 or HMPREF9467_RS21920
   MetaNetX MNXR53365

7. 15-methyl-hexa-decanoyl-ACP[acyl-carrier-protein] transferase, EC 2.3.1.180
   15-methyl-hexa-decanoyl-ACP + CoA <=> acyl carrier protein + fa11coa, Iso-C17:0 CoA Isoheptadecanoyl-CoA  (cytosol)
   Genes: HMPREF9467_RS21920 or WP_002584548.1
   MetaNetX MNXR53363

8. 13-methyl-tetra-decanoyl-ACP[acyl-carrier-protein] transferase, EC 2.3.1.180
   13-methyl-tetra-decanoyl-ACP + CoA <=> acyl carrier protein + fa3coa,Iso-C15:0 CoA Isopentadecanoyl-CoA  (cytosol)
   Genes: HMPREF9467_RS21920 or WP_002584548.1
   MetaNetX MNXR53362

9. 12-methyl-tridecanoyl-ACP[acyl-carrier-protein] transferase, EC 2.3.1.180
   12-methyl-tridecanoyl-ACP + CoA <=> acyl carrier protein + fa1coa,Iso-C14:0 CoA Isotetradecanoyl-CoA  (cytosol)
   Genes: HMPREF9467_RS21920 or WP_002584548.1
   MetaNetX MNXR53364

10. 3-methylbutanoyl-CoA[acyl-carrier-protein] transferase, EC 2.3.1.180
   acyl carrier protein + Isovaleryl-CoA <=> 3-methylbutanoyl-ACP,isovaleryl-ACP + CoA  (cytosol)
   Genes: WP_002584548.1 or HMPREF9467_RS21920
   MetaNetX MNXR53358

11. hexadecanoyl-ACP[acyl-carrier-protein] transferase, EC 2.3.1.180
   CoA + Palmitoyl-ACP (n-C16:0ACP) <=> acyl carrier protein + Palmitoyl-CoA (n-C16:0CoA)  (cytosol)
   Genes: HMPREF9467_RS21920 or WP_002584548.1
   MetaNetX MNXR78083

12. stearyl-ACP[acyl-carrier-protein] transferase, EC 2.3.1.180
   CoA + Octadecanoyl-ACP (n-C18:0ACP) <=> acyl carrier protein + Stearoyl-CoA (n-C18:0CoA)  (cytosol)
   Genes: WP_002584548.1 or HMPREF9467_RS21920
   MetaNetX MNXR53368

13. tetradecanoyl-ACP[acyl-carrier-protein] transferase, EC 2.3.1.180
   CoA + Myristoyl-ACP (n-C14:0ACP) <=> acyl carrier protein + Tetradecanoyl-CoA (n-C14:0CoA)  (cytosol)
   Genes: HMPREF9467_RS21920 or WP_002584548.1
   MetaNetX MNXR53366

14. myristoyl-1-acylglycerol-3-phosphate O-acyltransferase, EC 2.3.1.51
   1-tetradecanoyl-sn-glycerol 3-phosphate + Tetradecanoyl-CoA (n-C14:0CoA) => CoA + 1,2-ditetradecanoyl-sn-glycerol 3-phosphate  (cytosol)
   Genes: WP_002585011.1 or WP_002586827.1 or HMPREF9467_RS23470 or HMPREF9467_RS13420
   MetaNetX MNXR94333

15. CDP-diacylglycerol synthetase (n-C14:0), EC 2.7.7.41
   CTP + H+ + 1,2-ditetradecanoyl-sn-glycerol 3-phosphate => CDP-1,2-ditetradecanoylglycerol + Diphosphate  (cytosol)
   Genes: HMPREF9467_RS18520 or WP_002583365.1
   MetaNetX MNXR82152

16. Phosphatidylglycerol synthase (n-C14:0), EC 2.7.8.5
   CDP-1,2-ditetradecanoylglycerol + Glycerol 3-phosphate => CMP + H+ + Phosphatidylglycerophosphate (ditetradecanoyl, n-C14:0)  (cytosol)
   Genes: HMPREF9467_RS05655 or WP_002583580.1 or HMPREF9467_RS08950 or WP_002585865.1
   MetaNetX MNXR69693

17. Phosphatidylserine syntase (n-C14:0), EC 2.7.8.8
   CDP-1,2-ditetradecanoylglycerol + L-serine => CMP + H+ + phosphatidylserine (ditetradecanoyl, n-C14:0)  (cytosol)
   Genes: HMPREF9467_RS10830 or WP_038259202.1
   MetaNetX MNXR69813

18. Phosphatidylserine decarboxylase (n-C14:0), EC 4.1.1.65
   H+ + phosphatidylserine (ditetradecanoyl, n-C14:0) => CO2 + phosphatidylethanolamine (ditetradecanoyl, n-C14:0)  (cytosol)
   Genes: WP_002593290.1 or HMPREF9467_RS10825
   MetaNetX MNXR69802

19. stearoyl-1-acylglycerol-3-phosphate O-acyltransferase, EC 2.3.1.51
   1-octadecanoyl-sn-glycerol 3-phosphate + Stearoyl-CoA (n-C18:0CoA) => CoA + 1,2-dioctadecanoyl-sn-glycerol 3-phosphate  (cytosol)
   Genes: HMPREF9467_RS13420 or WP_002586827.1 or HMPREF9467_RS23470 or WP_002585011.1
   MetaNetX MNXR94334

20. CDP-diacylglycerol synthetase (n-C18:0), EC 2.7.7.41
   CTP + H+ + 1,2-dioctadecanoyl-sn-glycerol 3-phosphate => CDP-1,2-dioctadecanoylglycerol + Diphosphate  (cytosol)
   Genes: WP_002583365.1 or HMPREF9467_RS18520
   MetaNetX MNXR82154

21. Phosphatidylglycerol synthase (n-C18:0), EC 2.7.8.5
   CDP-1,2-dioctadecanoylglycerol + Glycerol 3-phosphate => CMP + H+ + Phosphatidylglycerophosphate (dioctadecanoyl, n-C18:0)  (cytosol)
   Genes: HMPREF9467_RS05655 or WP_002585865.1 or HMPREF9467_RS08950 or WP_002583580.1
   MetaNetX MNXR69698

22. phosphatidylglycerol phosphate phosphatase (n-C18:0), EC 3.1.3.27
   H2O + Phosphatidylglycerophosphate (dioctadecanoyl, n-C18:0) => Phosphatidylglycerol (dioctadecanoyl, n-C18:0) + phosphate  (cytosol)
   MetaNetX MNXR69686

23. stearoyl-cardiolipin synthase, EC 2.7.8.-
   2 Phosphatidylglycerol (dioctadecanoyl, n-C18:0) <=> cardiolipin (tetraoctadecanoyl, n-C18:0) + Glycerol  (cytosol)
   Genes: HMPREF9467_RS06310 or HMPREF9467_RS13410
   MetaNetX MNXR80555

24. myristoyl-cardiolipin synthase, EC 2.7.8.-
   2 Phosphatidylglycerol (ditetradecanoyl, n-C14:0) <=> cardiolipin (tetratetradecanoyl, n-C14:0) + Glycerol  (cytosol)
   Genes: HMPREF9467_RS13410 or HMPREF9467_RS06310
   MetaNetX MNXR94338

25. palmitoyl-cardiolipin synthase, EC 2.7.8.-
   2 Phosphatidylglycerol (dihexadecanoyl, n-C16:0) <=> cardiolipin (tetrahexadecanoyl, n-C16:0) + Glycerol  (cytosol)
   Genes: HMPREF9467_RS13410 or HMPREF9467_RS06310
   MetaNetX MNXR80553

26. anteisopentadecanoyl-cardiolipin synthase, EC 2.7.8.-
   2 Phosphatidylglycerol (12-methyl-tetradecanoyl, anteiso-C15) <=> cardiolipin (12-methyl-tetradecanoyl, anteiso-C15) + Glycerol  (cytosol)
   Genes: HMPREF9467_RS13410 or HMPREF9467_RS06310
   MetaNetX MNXR80560

27. anteisoheptadecanoyl-cardiolipin synthase, EC 2.7.8.-
   2 Phosphatidylglycerol (14-methyl-hexadecanoyl, anteiso-C17) <=> cardiolipin (14-methyl-hexadecanoyl, anteiso-C17) + Glycerol  (cytosol)
   Genes: HMPREF9467_RS13410 or HMPREF9467_RS06310
   MetaNetX MNXR80557

28. isotetradecanoyl-cardiolipin synthase, EC 2.7.8.-
   2 Phosphatidylglycerol (12-methyltridecanoyl, iso-C14) <=> cardiolipin (12-methyl-tridecanoyl, iso-C14) + Glycerol  (cytosol)
   Genes: HMPREF9467_RS13410 or HMPREF9467_RS06310
   MetaNetX MNXR80558

29. isopentadecanoyl-cardiolipin synthase, EC 2.7.8.-
   2 Phosphatidylglycerol (13-methyltetradecanoyl, iso-C15) <=> cardiolipin (13-methyl-tetradecanoyl, iso-C15) + Glycerol  (cytosol)
   Genes: HMPREF9467_RS13410 or HMPREF9467_RS06310
   MetaNetX MNXR80559

30. isohexadecanoyl-cardiolipin synthase, EC 2.7.8.-
   2 Phosphatidylglycerol (14-methylpentadecanoyl, iso-C16) <=> cardiolipin (14-methyl-pentadecanoyl, iso-C16) + Glycerol  (cytosol)
   Genes: HMPREF9467_RS06310 or HMPREF9467_RS13410
   MetaNetX MNXR80561

31. isoheptadecanoyl-cardiolipin synthase, EC 2.7.8.-
   2 Phosphatidylglycerol (15-methyl-hexadecanoyl, iso-C17) <=> cardiolipin (15-methyl-hexadecanoyl, iso-C17) + Glycerol  (cytosol)
   Genes: HMPREF9467_RS06310 or HMPREF9467_RS13410
   MetaNetX MNXR80556

32. Glycerol dehydrogenase, EC 1.1.1.6
   Glycerol + NAD+ => glycerone + H+ + NADH  (cytosol)
   Genes: (HMPREF9467_RS12705 or HMPREF9467_RS11415) or (HMPREF9467_RS11415 or HMPREF9467_RS12705)
   MetaNetX MNXR69172

33. dihydroxyacetone kinase, EC 2.7.1.29
   ATP + glycerone => ADP + Dihydroxyacetone phosphate + H+  (cytosol)
   Genes: HMPREF9467_RS07865 or HMPREF9467_RS07870 or (HMPREF9467_RS14555 or WP_002593968.1 or HMPREF9467_RS25320)
   MetaNetX MNXR1537

34. Glycerol-3-Phosphate Dehydrogenase (NAD), EC 1.1.1.94
   Glycerol 3-phosphate + NAD+ <=> Dihydroxyacetone phosphate + H+ + NADH  (cytosol)
   Genes: HMPREF9467_RS05555 or HMPREF9467_RS05555
   MetaNetX MNXR2438

35. Acyl-CoA:glycerone-phosphate O-acyltransferase
   Acyl coenzyme A + Dihydroxyacetone phosphate <=> 1-acylglycerone 3-phosphate(2-) + CoA + H+  (cytosol)
   Genes: HMPREF9467_RS02650 or WP_002583970.1

36. Glycerol Kinase, EC 2.7.1.30
   ATP + Glycerol => ADP + Glycerol 3-phosphate + H+  (cytosol)
   Genes: WP_002585172.1 or HMPREF9467_RS23620 or HMPREF9467_RS11095 or HMPREF9467_RS11090
   Rhea 21647; KEGG R00847; MetaNetX MNXR100348

37. glycerol-3-phosphate acyltransferase (C12:0), EC 2.3.1.15
   Dodecanoyl-ACP (n-C12:0ACP) + Glycerol 3-phosphate => 1-acyl-sn-glycerol 3-phosphate(2-) + acyl carrier protein  (cytosol)
   Genes: HMPREF9467_RS17925 and HMPREF9467_RS05550
   MetaNetX MNXR55513

38. 1-tetradecanoyl-sn-glycerol 3-phosphate O-acyltransferase (n-C12:0), EC 2.3.1.51
   1-acyl-sn-glycerol 3-phosphate(2-) + Dodecanoyl-ACP (n-C12:0ACP) => acyl carrier protein + 1,2-didodecanoyl-sn-glycerol 3-phosphate  (cytosol)
   Genes: WP_002585011.1 or HMPREF9467_RS23470 or WP_002586827.1 or HMPREF9467_RS13420
   MetaNetX MNXR68311

39. CDP-diacylglycerol synthetase (n-C12:0), EC 2.7.7.41
   CTP + H+ + 1,2-didodecanoyl-sn-glycerol 3-phosphate => CDP-1,2-didodecanoylglycerol + Diphosphate  (cytosol)
   Genes: HMPREF9467_RS18520 or WP_002583365.1
   MetaNetX MNXR68647

40. Phosphatidylglycerol synthase (n-C12:0), EC 2.7.8.5
   CDP-1,2-didodecanoylglycerol + Glycerol 3-phosphate => CMP + H+ + Phosphatidylglycerophosphate (didodecanoyl, n-C12:0)  (cytosol)
   Genes: WP_002585865.1 or WP_002583580.1 or HMPREF9467_RS08950 or HMPREF9467_RS05655
   MetaNetX MNXR69692

41. Phosphatidylserine syntase (n-C12:0), EC 2.7.8.8
   CDP-1,2-didodecanoylglycerol + L-serine => CMP + H+ + phosphatidylserine (didodecanoyl, n-C12:0)  (cytosol)
   Genes: HMPREF9467_RS10830 or WP_038259202.1
   MetaNetX MNXR69812

42. Phosphatidylserine decarboxylase (n-C12:0), EC 4.1.1.65
   H+ + phosphatidylserine (didodecanoyl, n-C12:0) => CO2 + phosphatidylethanolamine (didodecanoyl, n-C12:0)  (cytosol)
   Genes: WP_002593290.1 or HMPREF9467_RS10825
   MetaNetX MNXR84034

43. Lysophospholipase L1 (2-acylglycerophosphotidate, n-C12:0), EC 3.1.1.5
   1-acyl-sn-glycerol 3-phosphate(2-) + H2O => laurate + Glycerol 3-phosphate + H+  (cytosol)
   Genes: HMPREF9467_RS18870
   MetaNetX MNXR3269

44. glycerol-3-phosphate acyltransferase (C14:0), EC 2.3.1.15
   Glycerol 3-phosphate + Myristoyl-ACP (n-C14:0ACP) => 1-tetradecanoyl-sn-glycerol 3-phosphate + acyl carrier protein  (cytosol)
   Genes: HMPREF9467_RS05550 and HMPREF9467_RS17925
   MetaNetX MNXR69065

45. 1-tetradecanoyl-sn-glycerol 3-phosphate O-acyltransferase (n-C14:0), EC 2.3.1.51
   1-tetradecanoyl-sn-glycerol 3-phosphate + Myristoyl-ACP (n-C14:0ACP) => acyl carrier protein + 1,2-ditetradecanoyl-sn-glycerol 3-phosphate  (cytosol)
   Genes: HMPREF9467_RS13420 or HMPREF9467_RS23470 or WP_002586827.1 or WP_002585011.1
   MetaNetX MNXR81582

46. Lysophospholipase L1 (2-acylglycerophosphotidate, n-C14:0), EC 3.1.1.5
   1-tetradecanoyl-sn-glycerol 3-phosphate + H2O => Glycerol 3-phosphate + H+ + tetradecanoate (n-C14:0)  (cytosol)
   Genes: HMPREF9467_RS18870
   MetaNetX MNXR3270

47. glycerol-3-phosphate acyltransferase (C14:1), EC 2.3.1.15
   Glycerol 3-phosphate + cis-tetradec-7-enoyl-[acyl-carrier protein] (n-C14:1) => 1-tetradec-7-enoyl-sn-glycerol 3-phosphate + acyl carrier protein  (cytosol)
   Genes: HMPREF9467_RS05550 and HMPREF9467_RS17925
   MetaNetX MNXR69066

48. 1-tetradec-7-enoyl-sn-glycerol 3-phosphate O-acyltransferase (n-C14:1), EC 2.3.1.51
   1-tetradec-7-enoyl-sn-glycerol 3-phosphate + cis-tetradec-7-enoyl-[acyl-carrier protein] (n-C14:1) => acyl carrier protein + 1,2-ditetradec-7-enoyl-sn-glycerol 3-phosphate  (cytosol)
   Genes: WP_002585011.1 or HMPREF9467_RS23470 or WP_002586827.1 or HMPREF9467_RS13420
   MetaNetX MNXR68313

49. CDP-diacylglycerol synthetase (n-C14:1), EC 2.7.7.41
   CTP + H+ + 1,2-ditetradec-7-enoyl-sn-glycerol 3-phosphate => CDP-1,2-ditetradec-7-enoylglycerol + Diphosphate  (cytosol)
   Genes: HMPREF9467_RS18520 or WP_002583365.1
   MetaNetX MNXR68649

50. Phosphatidylglycerol synthase (n-C14:1), EC 2.7.8.5
   CDP-1,2-ditetradec-7-enoylglycerol + Glycerol 3-phosphate => CMP + H+ + Phosphatidylglycerophosphate (ditetradec-7-enoyl, n-C14:1)  (cytosol)
   Genes: HMPREF9467_RS08950 or WP_002583580.1 or WP_002585865.1 or HMPREF9467_RS05655
   MetaNetX MNXR69694

51. Phosphatidylserine syntase (n-C14:1), EC 2.7.8.8
   CDP-1,2-ditetradec-7-enoylglycerol + L-serine => CMP + H+ + phosphatidylserine (ditetradec-7-enoyl, n-C14:1)  (cytosol)
   Genes: HMPREF9467_RS10830 or WP_038259202.1
   MetaNetX MNXR69814

52. Phosphatidylserine decarboxylase (n-C14:1), EC 4.1.1.65
   H+ + phosphatidylserine (ditetradec-7-enoyl, n-C14:1) => CO2 + phosphatidylethanolamine (ditetradec-7-enoyl, n-C14:1)  (cytosol)
   Genes: WP_002593290.1 or HMPREF9467_RS10825
   MetaNetX MNXR94266

53. Lysophospholipase L1 (2-acylglycerophosphotidate, n-C14:1), EC 3.1.1.5
   1-tetradec-7-enoyl-sn-glycerol 3-phosphate + H2O => Glycerol 3-phosphate + H+ + tetradecenoate (n-C14:1)  (cytosol)
   Genes: HMPREF9467_RS18870
   MetaNetX MNXR69333

54. glycerol-3-phosphate acyltransferase (C16:0), EC 2.3.1.15
   Glycerol 3-phosphate + Palmitoyl-ACP (n-C16:0ACP) => 1-hexadecanoyl-sn-glycerol 3-phosphate + acyl carrier protein  (cytosol)
   Genes: HMPREF9467_RS05550 and HMPREF9467_RS17925
   MetaNetX MNXR69067

55. palmitoyl-1-acylglycerol-3-phosphate O-acyltransferase, EC 2.3.1.51
   1-hexadecanoyl-sn-glycerol 3-phosphate + Palmitoyl-CoA (n-C16:0CoA) => CoA + 1,2-dihexadecanoyl-sn-glycerol 3-phosphate  (cytosol)
   Genes: WP_002586827.1 or HMPREF9467_RS23470 or WP_002585011.1 or HMPREF9467_RS13420
   MetaNetX MNXR94332

56. CDP-diacylglycerol synthetase (n-C16:0), EC 2.7.7.41
   CTP + H+ + 1,2-dihexadecanoyl-sn-glycerol 3-phosphate => CDP-1,2-dihexadecanoylglycerol + Diphosphate  (cytosol)
   Genes: WP_002583365.1 or HMPREF9467_RS18520
   MetaNetX MNXR82153

57. Phosphatidylglycerol synthase (n-C16:0), EC 2.7.8.5
   CDP-1,2-dihexadecanoylglycerol + Glycerol 3-phosphate => CMP + H+ + Phosphatidylglycerophosphate (dihexadecanoyl, n-C16:0)  (cytosol)
   Genes: HMPREF9467_RS05655 or WP_002585865.1 or HMPREF9467_RS08950 or WP_002583580.1
   MetaNetX MNXR69695

58. Phosphatidylserine syntase (n-C16:0), EC 2.7.8.8
   CDP-1,2-dihexadecanoylglycerol + L-serine => CMP + H+ + phosphatidylserine (dihexadecanoyl, n-C16:0)  (cytosol)
   Genes: HMPREF9467_RS10830 or WP_038259202.1
   MetaNetX MNXR69815

59. Phosphatidylserine decarboxylase (n-C16:0), EC 4.1.1.65
   H+ + phosphatidylserine (dihexadecanoyl, n-C16:0) => CO2 + phosphatidylethanolamine (dihexadecanoyl, n-C16:0)  (cytosol)
   Genes: WP_002593290.1 or HMPREF9467_RS10825
   MetaNetX MNXR69804

60. 1-hexadecanoyl-sn-glycerol 3-phosphate O-acyltransferase (n-C16:0), EC 2.3.1.51
   1-hexadecanoyl-sn-glycerol 3-phosphate + Palmitoyl-ACP (n-C16:0ACP) => acyl carrier protein + 1,2-dihexadecanoyl-sn-glycerol 3-phosphate  (cytosol)
   Genes: HMPREF9467_RS13420 or WP_002585011.1 or WP_002586827.1 or HMPREF9467_RS23470
   MetaNetX MNXR81583

61. Lysophospholipase L1 (2-acylglycerophosphotidate, n-C16:0), EC 3.1.1.5
   1-hexadecanoyl-sn-glycerol 3-phosphate + H2O => Glycerol 3-phosphate + H+ + Hexadecanoate (n-C16:0)  (cytosol)
   Genes: HMPREF9467_RS18870
   MetaNetX MNXR69334

62. glycerol-3-phosphate acyltransferase (C16:1), EC 2.3.1.15
   Glycerol 3-phosphate + cis-hexadec-9-enoyl-[acyl-carrier protein] (n-C16:1) => 1-hexadec-9-enoyl-sn-glycerol 3-phosphate + acyl carrier protein  (cytosol)
   Genes: HMPREF9467_RS05550 and HMPREF9467_RS17925
   MetaNetX MNXR82925

63. 1-hexadec-7-enoyl-sn-glycerol 3-phosphate O-acyltransferase (n-C16:1), EC 2.3.1.51
   1-hexadec-9-enoyl-sn-glycerol 3-phosphate + cis-hexadec-9-enoyl-[acyl-carrier protein] (n-C16:1) => acyl carrier protein + 1,2-dihexadec-9-enoyl-sn-glycerol 3-phosphate  (cytosol)
   Genes: HMPREF9467_RS13420 or WP_002586827.1 or HMPREF9467_RS23470 or WP_002585011.1
   MetaNetX MNXR81585

64. CDP-diacylglycerol synthetase (n-C16:1), EC 2.7.7.41
   CTP + H+ + 1,2-dihexadec-9-enoyl-sn-glycerol 3-phosphate => CDP-1,2-dihexadec-9-enoylglycerol + Diphosphate  (cytosol)
   Genes: WP_002583365.1 or HMPREF9467_RS18520
   MetaNetX MNXR68652

65. Phosphatidylglycerol synthase (n-C16:1), EC 2.7.8.5
   CDP-1,2-dihexadec-9-enoylglycerol + Glycerol 3-phosphate => CMP + H+ + Phosphatidylglycerophosphate (dihexadec-9-enoyl, n-C16:1)  (cytosol)
   Genes: HMPREF9467_RS05655 or WP_002585865.1 or HMPREF9467_RS08950 or WP_002583580.1
   MetaNetX MNXR69697

66. Phosphatidylserine syntase (n-C16:1), EC 2.7.8.8
   CDP-1,2-dihexadec-9-enoylglycerol + L-serine => CMP + H+ + phosphatidylserine (dihexadec-9-enoyl, n-C16:1)  (cytosol)
   Genes: HMPREF9467_RS10830 or WP_038259202.1
   MetaNetX MNXR69816

67. Phosphatidylserine decarboxylase (n-C16:1), EC 4.1.1.65
   H+ + phosphatidylserine (dihexadec-9-enoyl, n-C16:1) => CO2 + phosphatidylethanolamine (dihexadec-9enoyl, n-C16:1)  (cytosol)
   Genes: WP_002593290.1 or HMPREF9467_RS10825
   MetaNetX MNXR84036

68. Lysophospholipase L1 (2-acylglycerophosphotidate, n-C16:1), EC 3.1.1.5
   1-hexadec-9-enoyl-sn-glycerol 3-phosphate + H2O => Glycerol 3-phosphate + H+ + Hexadecenoate (n-C16:1)  (cytosol)
   Genes: HMPREF9467_RS18870
   MetaNetX MNXR80380

69. glycerol-3-phosphate acyltransferase (C18:0), EC 2.3.1.15
   Glycerol 3-phosphate + Octadecanoyl-ACP (n-C18:0ACP) => 1-octadecanoyl-sn-glycerol 3-phosphate + acyl carrier protein  (cytosol)
   Genes: HMPREF9467_RS05550 and HMPREF9467_RS17925
   MetaNetX MNXR82926

70. 1-octadecanoyl-sn-glycerol 3-phosphate O-acyltransferase (n-C18:0), EC 2.3.1.51
   1-octadecanoyl-sn-glycerol 3-phosphate + Octadecanoyl-ACP (n-C18:0ACP) => acyl carrier protein + 1,2-dioctadecanoyl-sn-glycerol 3-phosphate  (cytosol)
   Genes: HMPREF9467_RS23470 or WP_002586827.1 or WP_002585011.1 or HMPREF9467_RS13420
   MetaNetX MNXR81586

71. Lysophospholipase L1 (2-acylglycerophosphotidate, n-C18:0), EC 3.1.1.5
   1-octadecanoyl-sn-glycerol 3-phosphate + H2O => Glycerol 3-phosphate + H+ + octadecanoate (n-C18:0)  (cytosol)
   Genes: HMPREF9467_RS18870
   MetaNetX MNXR69336

72. glycerol-3-phosphate acyltransferase (C18:1), EC 2.3.1.15
   Glycerol 3-phosphate + cis-octadec-11-enoyl-[acyl-carrier protein] (n-C18:1) => 1-octadec-11-enoyl-sn-glycerol 3-phosphate + acyl carrier protein  (cytosol)
   Genes: HMPREF9467_RS17925 and HMPREF9467_RS05550
   MetaNetX MNXR82928

73. 1-octadec-7-enoyl-sn-glycerol 3-phosphate O-acyltransferase (n-C18:1), EC 2.3.1.51
   1-octadec-11-enoyl-sn-glycerol 3-phosphate + cis-octadec-11-enoyl-[acyl-carrier protein] (n-C18:1) => acyl carrier protein + 1,2-dioctadec-11-enoyl-sn-glycerol 3-phosphate  (cytosol)
   Genes: HMPREF9467_RS13420 or WP_002585011.1 or HMPREF9467_RS23470 or WP_002586827.1
   MetaNetX MNXR81588

74. CDP-diacylglycerol synthetase (n-C18:1), EC 2.7.7.41
   CTP + H+ + 1,2-dioctadec-11-enoyl-sn-glycerol 3-phosphate => CDP-1,2-dioctadec-11-enoylglycerol + Diphosphate  (cytosol)
   Genes: WP_002583365.1 or HMPREF9467_RS18520
   MetaNetX MNXR68654

75. Phosphatidylglycerol synthase (n-C18:1), EC 2.7.8.5
   CDP-1,2-dioctadec-11-enoylglycerol + Glycerol 3-phosphate => CMP + H+ + Phosphatidylglycerophosphate (dioctadec-11-enoyl, n-C18:1)  (cytosol)
   Genes: HMPREF9467_RS05655 or WP_002585865.1 or HMPREF9467_RS08950 or WP_002583580.1
   MetaNetX MNXR69699

76. Phosphatidylserine syntase (n-C18:1), EC 2.7.8.8
   CDP-1,2-dioctadec-11-enoylglycerol + L-serine => CMP + H+ + phosphatidylserine (dioctadec-11-enoyl, n-C18:1)  (cytosol)
   Genes: HMPREF9467_RS10830 or WP_038259202.1
   MetaNetX MNXR69818

77. Phosphatidylserine decarboxylase (n-C18:1), EC 4.1.1.65
   H+ + phosphatidylserine (dioctadec-11-enoyl, n-C18:1) => CO2 + phosphatidylethanolamine (dioctadec-11-enoyl, n-C18:1)  (cytosol)
   Genes: WP_002593290.1 or HMPREF9467_RS10825
   MetaNetX MNXR69807

78. Lysophospholipase L1 (2-acylglycerophosphotidate, n-C18:1), EC 3.1.1.5
   1-octadec-11-enoyl-sn-glycerol 3-phosphate + H2O => Glycerol 3-phosphate + H+ + octadecenoate (n-C18:1)  (cytosol)
   Genes: HMPREF9467_RS18870
   MetaNetX MNXR69337

79. anteisopentadecanoyl-glycerol-3-phosphate O-acyltransferase, EC 2.3.1.15
   fa4coa,Anteiso-C15:0 CoA Anteisopentadecanoyl-CoA + Glycerol 3-phosphate + H+ => 1-anteisopentadecanoyl-sn-glycerol 3-phosphate (12-methyl-tetradecanoyl, anteiso-C15) + CoA  (cytosol)
   Genes: HMPREF9467_RS17925 and HMPREF9467_RS05550
   MetaNetX MNXR28666

80. anteisopentadecanoyl-1-acylglycerol-3-phosphate O-acyltransferase, EC 2.3.1.51
   1-anteisopentadecanoyl-sn-glycerol 3-phosphate (12-methyl-tetradecanoyl, anteiso-C15) + fa4coa,Anteiso-C15:0 CoA Anteisopentadecanoyl-CoA => CoA + H+ + 1,2-dianteisopentadecanoyl-sn-glycerol 3-phosphate (12-methyl-tetradecanoyl, anteiso-C15)  (cytosol)
   Genes: WP_002585011.1 or WP_002586827.1 or HMPREF9467_RS23470 or HMPREF9467_RS13420
   MetaNetX MNXR28675

81. anteisopentadecanoyl-phosphatidate cytidylyltransferase, EC 2.7.7.41
   CTP + H+ + 1,2-dianteisopentadecanoyl-sn-glycerol 3-phosphate (12-methyl-tetradecanoyl, anteiso-C15) => CDP-1,2-dianteisopentadecanoylglycerol (12-methyl-tetradecanoyl, anteiso-C15) + Diphosphate  (cytosol)
   Genes: WP_002583365.1 or HMPREF9467_RS18520
   MetaNetX MNXR80505

82. anteisopentadecanoyl-CDPdiacylglycerolsn-glycerol-3-phosphate 3-phosphatidyltransferase, EC 2.7.8.5
   CDP-1,2-dianteisopentadecanoylglycerol (12-methyl-tetradecanoyl, anteiso-C15) + Glycerol 3-phosphate => CMP + H+ + Phosphatidylglycerophosphate (12-methyl-tetradecanoyl, anteiso-C15)  (cytosol)
   Genes: HMPREF9467_RS08950 or WP_002583580.1 or WP_002585865.1 or HMPREF9467_RS05655
   MetaNetX MNXR28720

83. anteisopentadecanoyl-CDPdiacylglycerol-serine O-phosphatidyltransferase, EC 2.7.8.8
   CDP-1,2-dianteisopentadecanoylglycerol (12-methyl-tetradecanoyl, anteiso-C15) + L-serine => CMP + H+ + Phosphatidylserine (12-methyl-tetradecanoyl, anteiso-C15)  (cytosol)
   Genes: HMPREF9467_RS10830 or WP_038259202.1
   MetaNetX MNXR28687

84. anteisopentadecanoyl-phosphatidylserine decarboxylase, EC 4.1.1.65
   H+ + Phosphatidylserine (12-methyl-tetradecanoyl, anteiso-C15) => CO2 + Phosphatidylethanolamine (12-methyl-tetradecanoyl, anteiso-C15)  (cytosol)
   Genes: HMPREF9467_RS10825 or WP_002593290.1
   MetaNetX MNXR28693

85. anteisoheptadecanoyl-glycerol-3-phosphate O-acyltransferase, EC 2.3.1.15
   fa12coa,Anteiso-C17:0 CoA Anteisoheptadecanoyl-CoA + Glycerol 3-phosphate => 1-anteisoheptadecanoyl-sn-glycerol 3-phosphate (14-methyl-hexadecanoyl, anteiso-C17) + CoA  (cytosol)
   Genes: HMPREF9467_RS05550 and HMPREF9467_RS17925
   MetaNetX MNXR28663

86. anteisoheptadecanoyl-1-acylglycerol-3-phosphate O-acyltransferase, EC 2.3.1.51
   1-anteisoheptadecanoyl-sn-glycerol 3-phosphate (14-methyl-hexadecanoyl, anteiso-C17) + fa12coa,Anteiso-C17:0 CoA Anteisoheptadecanoyl-CoA => CoA + 1,2-dianteisoheptadecanoyl-sn-glycerol 3-phosphate (14-methyl-hexadecanoyl, anteiso-C17)  (cytosol)
   Genes: HMPREF9467_RS13420 or HMPREF9467_RS23470 or WP_002586827.1 or WP_002585011.1
   MetaNetX MNXR28671

87. anteisoheptadecanoyl-phosphatidate cytidylyltransferase, EC 2.7.7.41
   CTP + H+ + 1,2-dianteisoheptadecanoyl-sn-glycerol 3-phosphate (14-methyl-hexadecanoyl, anteiso-C17) => CDP-1,2-dianteisoheptadecanoylglycerol (14-methyl-hexadecanoyl, anteiso-C17) + Diphosphate  (cytosol)
   Genes: WP_002583365.1 or HMPREF9467_RS18520
   MetaNetX MNXR80502

88. anteisoheptadecanoyl-CDPdiacylglycerolsn-glycerol-3-phosphate 3-phosphatidyltransferase, EC 2.7.8.5
   CDP-1,2-dianteisoheptadecanoylglycerol (14-methyl-hexadecanoyl, anteiso-C17) + Glycerol 3-phosphate => CMP + H+ + Phosphatidylglycerophosphate (14-methyl-hexadecanoyl, anteiso-C17)  (cytosol)
   Genes: WP_002585865.1 or WP_002583580.1 or HMPREF9467_RS08950 or HMPREF9467_RS05655
   MetaNetX MNXR28717

89. anteisoheptadecanoyl-Phosphatidylglycerophosphate phosphohydrolase, EC 3.1.3.27
   H2O + Phosphatidylglycerophosphate (14-methyl-hexadecanoyl, anteiso-C17) => Phosphatidylglycerol (14-methyl-hexadecanoyl, anteiso-C17) + phosphate  (cytosol)
   MetaNetX MNXR28723

90. anteisoheptadecanoyl-CDPdiacylglycerol-serine O-phosphatidyltransferase, EC 2.7.8.8
   CDP-1,2-dianteisoheptadecanoylglycerol (14-methyl-hexadecanoyl, anteiso-C17) + L-serine => CMP + H+ + Phosphatidylserine (14-methyl-hexadecanoyl, anteiso-C17)  (cytosol)
   Genes: HMPREF9467_RS10830 or WP_038259202.1
   MetaNetX MNXR28684

91. anteisoheptadecanoyl-phosphatidylserine decarboxylase, EC 4.1.1.65
   H+ + Phosphatidylserine (14-methyl-hexadecanoyl, anteiso-C17) => CO2 + Phosphatidylethanolamine (14-methyl-hexadecanoyl, anteiso-C17)  (cytosol)
   Genes: HMPREF9467_RS10825 or WP_002593290.1
   MetaNetX MNXR28690